One subsystem of blankName (saracardoso/Metabolic_Models), a genome-scale metabolic model of Homo sapiens: 63 reactions and 99 genes.

- NADP+ + retinol → H+ + NADPH + retinal in the endoplasmic reticulum. MAR06632 (EC 1.1.1.300), encoded by RDH11 or DHRS9 or RDH8 or RDH10 or RDH12 or DHRS3.
- H2O + NAD+ + retinal → 2 H+ + NADH + retinoate in the endoplasmic reticulum. MAR06647 (EC 1.2.1.36), encoded by ALDH1A2 or ALDH1A1. Closed in the default model.
- H+ + NADPH + O2 + retinoate → 18-hydroxy-all-trans-retinoate + H2O + NADP+ in the endoplasmic reticulum. MAR06658 (EC 1.14.14.1), encoded by CYP3A43 or CYP2D6 or CYP3A5 or CYP2C18 or CYP2E1 or CYP2J2 or CYP19A1 or CYP1B1 or CYP2C9 or CYP2C8 or CYP1A1 or CYP1A2 or CYP4B1 or CYP2U1 or CYP3A4 or CYP3A7 or CYP2C19 or CYP2S1 or CYP4F11 or CYP4Z1 or CYP4F12 or CYP4X1 or CYP4F8 or CYP2B6 or CYP2F1 or CYP2A13 or CYP2A7 or CYP2A6. PMID 12091498, 10823918.
- 9-cis-retinoate ⇌ retinoate in the endoplasmic reticulum. MAR06660, no gene assigned. PMID 9647871.
- 13-cis-retinal + H2O + NAD+ ⇌ 2 H+ + NADH + retinoate in the endoplasmic reticulum. MAR06674 (EC 1.2.1.36), encoded by ALDH1A2 or ALDH1A1. PMID 10559215.
- H+ + NADPH + O2 + retinoate → 4-hydroxy-all-trans-retinoate + H2O + NADP+ in the endoplasmic reticulum. MAR06701 (EC 1.14.-.-), encoded by CYP26A1.
- 4-hydroxy-all-trans-retinoate + H+ + NADPH + O2 → 4-oxo-all-trans-retinoate + 2 H2O + NADP+ in the endoplasmic reticulum. MAR06703 (EC 1.14.-.-), encoded by CYP26B1.
- retinoate + UDP-glucuronate → retinoyl-glucuronide + UDP in the endoplasmic reticulum. MAR08713 (EC 2.4.1.17), encoded by UGT1A1 or UGT1A8 or UGT1A10.
- H+ + NADPH + O2 + retinal → 4-OH-retinal + H2O + NADP+ in the endoplasmic reticulum. MAR06649 (EC 1.14.14.1), encoded by CYP1A2. PMID 9647871.
- retinal → 9-cis-retinal in the endoplasmic reticulum. MAR06650, encoded by RBP2 or RBP1. PMID 9647871. Closed in the default model.
- 9-cis-retinal + H2O + NAD+ ⇌ 9-cis-retinoate + 2 H+ + NADH in the endoplasmic reticulum. MAR06652 (EC 1.2.1.36), encoded by ALDH1A2 or ALDH1A1. PMID 11007799, 11279029, 10559215.
- 9-cis-retinoate + NADPH + O2 → 4-oxo-9-cis-retinoate + H+ + H2O + NADP+ in the endoplasmic reticulum. MAR06665 (EC 1.14.-.-), encoded by CYP26B1. PMID 12091498, 10823918.
- 4-oxo-9-cis-retinoate + UDP-glucuronate → 4-oxo-9-cis-retinoyl-beta-glucuronide + UDP in the endoplasmic reticulum. MAR06669 (EC 2.4.1.17), encoded by UGT2B10 or UGT2A3 or UGT2B28 or UGT3A1 or UGT2B4 or UGT1A6 or UGT3A2 or UGT2B7 or UGT2A1 or UGT2B15 or UGT2B17 or UGT2B11 or UGT1A5 or UGT1A9 or UGT1A1 or UGT1A8 or UGT1A10 or UGT1A3 or UGT1A7 or UGT1A4. PMID 8295481.
- 9-cis-retinal + H+ + NADPH + O2 → 4-OH-9-cis-retinal + H2O + NADP+ in the endoplasmic reticulum. MAR06654 (EC 1.14.14.1), encoded by CYP1A2. PMID 9647871.
- 4-OH-9-cis-retinal + H+ + NADPH + O2 → 4-oxo-9-cis-retinal + 2 H2O + NADP+ in the endoplasmic reticulum. MAR06656 (EC 1.14.14.1), encoded by CYP1A2.
- NAD+ + retinol → H+ + NADH + retinal in the endoplasmic reticulum. MAR06633 (EC 1.1.1.1, 1.1.1.105), encoded by HSD17B6 or RDH5 or ADHFE1 or SDR16C5 or ADH6 or ADH1A or ADH7 or ADH1B or ADH5 or ADH4 or ADH1C. Closed in the default model.
- H2O + retinyl-ester → H+ + retinol + fatty acid pool in the cytosol. MAR06636 (EC 3.1.1.1, 3.1.1.3), encoded by PNPLA4 or LIPE or PNPLA3 or LIPG or AADAC or DAGLA or RBP4 or CES5A or DAGLB or LIPC or CEL or CES3 or CES2 or PNLIP or PNPLA2 or LIPF or PNLIPRP1 or CES1 or PNLIPRP3 or PNLIPRP2. Closed in the default model.
- NADP+ + retinol → H+ + NADPH + retinal in the cytosol. MAR06630 (EC 1.1.1.300), encoded by RDH11 or DHRS9 or RDH8 or RDH10 or RDH12 or DHRS3. Closed in the default model.
- H2O + NAD+ + retinal → 2 H+ + NADH + retinoate in the cytosol. MAR06646 (EC 1.2.1.36), encoded by ALDH1A2 or ALDH1A1. Closed in the default model.
- H+ + NADPH + O2 + retinoate → 18-hydroxy-all-trans-retinoate + H2O + NADP+ in the cytosol. MAR06657 (EC 1.14.14.1), encoded by CYP3A43 or CYP2D6 or CYP3A5 or CYP2C18 or CYP2E1 or CYP2J2 or CYP19A1 or CYP1B1 or CYP2C9 or CYP2C8 or CYP1A1 or CYP1A2 or CYP4B1 or CYP2U1 or CYP3A4 or CYP3A7 or CYP2C19 or CYP2S1 or CYP4F11 or CYP4Z1 or CYP4F12 or CYP4X1 or CYP4F8 or CYP2B6 or CYP2F1 or CYP2A13 or CYP2A7 or CYP2A6. PMID 12091498, 10823918.
- H+ + NADPH + O2 + retinoate → 4-hydroxy-all-trans-retinoate + H2O + NADP+ in the cytosol. MAR06700 (EC 1.14.-.-), encoded by CYP26A1.
- 4-hydroxy-all-trans-retinoate + H+ + NADPH + O2 → 4-oxo-all-trans-retinoate + 2 H2O + NADP+ in the cytosol. MAR06702 (EC 1.14.-.-), encoded by CYP26B1.
- 2 H+ + NADPH + retinoate ⇌ H2O + NADP+ + retinal in the cytosol. MAR08698, no gene assigned.
- H+ + NADPH + O2 + retinal → 4-OH-retinal + H2O + NADP+ in the cytosol. MAR06648 (EC 1.14.14.1), encoded by CYP1A2. PMID 9647871.
- retinal → 11-cis-retinal in the cytosol. MAR06651, encoded by RBP2 or RBP1. Closed in the default model.
- 11-cis-retinal + H+ + NADH → 11-cis-retinol + NAD+ in the cytosol. MAR06638 (EC 1.1.1.105), encoded by HSD17B6 or RDH5 or RDH16 or RLBP1 or DHRS4 or SDR16C5 or DHRS4L2 or RBP3. Closed in the default model.
- 11-cis-retinol ⇌ retinol in the cytosol. MAR08711, no gene assigned.
- NAD+ + retinol → H+ + NADH + retinal in the cytosol. MAR06631 (EC 1.1.1.1, 1.1.1.105), encoded by HSD17B6 or RDH5 or ADHFE1 or SDR16C5 or ADH6 or ADH1A or ADH7 or ADH1B or ADH5 or ADH4 or ADH1C. Closed in the default model.
- APE + H+ + H2O ⇌ PE-LD pool + retinal in the cytosol. MAR06690, no gene assigned.
- A2PE-H2 + H2O ⇌ APE + H+ + retinal in the cytosol. MAR06691, no gene assigned.
- 9-cis-retinal ⇌ retinal in the cytosol. MAR08702, no gene assigned.
- NADPH + O2 + retinol → 4-oxoretinol + H+ + H2O + NADP+ in the cytosol. MAR06634 (EC 1.14.-.-), encoded by CYP26A1.
- H+ + NADPH + O2 + retinol → 4-hydroxyvitamin A1 + H2O + NADP+ in the cytosol. MAR06641 (EC 1.14.-.-), encoded by CYP26B1. PMID 9581846.
- retinol → 9-cis-retinol in the cytosol. MAR06643, encoded by RBP2 or RBP1.
- retinol → 13-cis-retinol in the cytosol. MAR06645, encoded by RBP2 or RBP1. Closed in the default model.
- 11-cis-retinal + H+ + NADPH → 11-cis-retinol + NADP+ in the cytosol. MAR08709 (EC 1.1.1.105), encoded by HSD17B6 or RDH5 or RDH16 or RLBP1 or DHRS4 or SDR16C5 or DHRS4L2 or RBP3. Closed in the default model.
- H+ + NADPH + O2 + retinoate → 4-hydroxyretinoic acid + H2O + NADP+ in the cytosol. MAR08700, encoded by CYP2J2 or CYP2C9 or CYP2C8. Closed in the default model.
- H2O + retinyl-ester → 11-cis-retinol + H+ + fatty acid pool in the cytosol. MAR06637 (EC 3.1.1.64), encoded by RPE65. Closed in the default model.
- H+ + NADPH + O2 + retinol → 4-hydroxyvitamin A1 + H2O + NADP+ in the endoplasmic reticulum. MAR06642 (EC 1.14.-.-), encoded by CYP26B1. PMID 9581846.
- 9-cis-retinal + H+ + NADH → 9-cis-retinol + NAD+ in the cytosol. MAR06644 (EC 1.1.1.105), encoded by HSD17B6 or RDH5 or RDH16 or RLBP1 or DHRS4 or SDR16C5 or DHRS4L2 or RBP3. Closed in the default model.
- 9-cis-retinal + H+ + NADPH + O2 → 4-OH-9-cis-retinal + H2O + NADP+ in the cytosol. MAR06653 (EC 1.14.14.1), encoded by CYP1A2. PMID 9647871.
- 4-OH-9-cis-retinal + H+ + NADPH + O2 → 4-oxo-9-cis-retinal + 2 H2O + NADP+ in the cytosol. MAR06655 (EC 1.14.14.1), encoded by CYP1A2.
- 9-cis-retinoate → retinoate in the cytosol. MAR06659, no gene assigned. PMID 9647871. Closed in the default model.
- 9-cis-retinoate + NADPH + O2 → 4-oxo-9-cis-retinoate + H+ + H2O + NADP+ in the cytosol. MAR06664 (EC 1.14.-.-), encoded by CYP26B1. PMID 12091498, 10823918.
- 4-oxo-9-cis-retinoate + UDP-glucuronate ⇌ 4-oxo-9-cis-retinoyl-beta-glucuronide + UDP in the cytosol. MAR06668 (EC 2.4.1.17), encoded by UGT2B10 or UGT2A3 or UGT2B28 or UGT3A1 or UGT2B4 or UGT1A6 or UGT3A2 or UGT2B7 or UGT2A1 or UGT2B15 or UGT2B17 or UGT2B11 or UGT1A5 or UGT1A9 or UGT1A1 or UGT1A8 or UGT1A10 or UGT1A3 or UGT1A7 or UGT1A4. PMID 8295481.
- 13-cis-retinal → retinal in the cytosol. MAR06672, no gene assigned. PMID 9647871. Closed in the default model.
- 13-cis-retinal → retinal in the endoplasmic reticulum. MAR06673, no gene assigned. PMID 9647871. Closed in the default model.
- 13-cis-retinal + H2O + NAD+ → 13-cis-retinoate + 2 H+ + NADH in the cytosol. MAR06675 (EC 1.2.1.36), encoded by ALDH1A2 or ALDH1A1. PMID 10559215, 11007799. Closed in the default model.
- 13-cis-retinoate → retinoate in the cytosol. MAR06661, encoded by GSTM1. PMID 9647871. Closed in the default model.
- 13-cis-retinoate + UDP-glucuronate → 13-cis-retinoyl-glucuronide + UDP in the cytosol. MAR06679 (EC 2.4.1.17), encoded by UGT2B10 or UGT2A3 or UGT2B28 or UGT3A1 or UGT2B4 or UGT1A6 or UGT3A2 or UGT2B7 or UGT2A1 or UGT2B15 or UGT2B17 or UGT2B11 or UGT1A5 or UGT1A9 or UGT1A1 or UGT1A8 or UGT1A10 or UGT1A3 or UGT1A7 or UGT1A4. PMID 10702251.
- 13-cis-retinoate + H+ + NADPH + O2 → 5,8-epoxy-13-cis-retinoate + H2O + NADP+ in the cytosol. MAR06687 (EC 1.14.-.-), encoded by CYP26B1. PMID 11221542.
- 13-cis-retinal + H2O + NADP+ ⇌ 13-cis-retinoate + 2 H+ + NADPH in the cytosol. MAR08699, no gene assigned.
- 13-cis-retinal + H2O + NAD+ → 13-cis-retinoate + 2 H+ + NADH in the endoplasmic reticulum. MAR06676 (EC 1.2.1.36), encoded by ALDH1A2 or ALDH1A1. PMID 10559215, 11007799. Closed in the default model.
- 13-cis-retinoate → retinoate in the endoplasmic reticulum. MAR06662, no gene assigned. PMID 9647871. Closed in the default model.
- 13-cis-retinoate + UDP-glucuronate → 13-cis-retinoyl-beta-D-glucuronide + UDP in the endoplasmic reticulum. MAR06680 (EC 2.4.1.17), encoded by UGT2B10 or UGT2A3 or UGT2B28 or UGT3A1 or UGT2B4 or UGT1A6 or UGT3A2 or UGT2B7 or UGT2A1 or UGT2B15 or UGT2B17 or UGT2B11 or UGT1A5 or UGT1A9 or UGT1A1 or UGT1A8 or UGT1A10 or UGT1A3 or UGT1A7 or UGT1A4. PMID 10702251.
- 13-cis-retinoate + H+ + NADPH + O2 → 4-oxo-13-cis-retinoate + H2O + NADP+ in the endoplasmic reticulum. MAR06682 (EC 1.14.-.-), encoded by CYP26B1. PMID 12091498, 10823918.
- 13-cis-retinoate + UDP-glucuronate → 13-cis-retinoyl-glucuronide + UDP in the endoplasmic reticulum. MAR08717 (EC 2.4.1.17), encoded by UGT1A1 or UGT1A8 or UGT1A10. Closed in the default model.
- 13-cis-retinal + H+ + NADPH + O2 → 4-OH-13-cis-retinal + H2O + NADP+ in the cytosol. MAR06677 (EC 1.14.-.-), encoded by CYP26A1. PMID 9647871.
- 13-cis-retinal + H+ + NADPH + O2 → 4-OH-13-cis-retinal + H2O + NADP+ in the endoplasmic reticulum. MAR06678 (EC 1.14.-.-), encoded by CYP26A1. PMID 9647871.
- A2PE-H2 + FAD ⇌ A2PE + FADH2 in the cytosol. MAR06692, no gene assigned.
- A2PE + H2O ⇌ H+ + N-retinylidene-N-retinylethanolamine + phosphatidate-LD-PE pool in the cytosol. MAR06693, no gene assigned.
- beta-carotene + O2 → 2 retinal in the cytosol. MAR08697 (EC 3.1.6.14), encoded by BCO1.
- 13-cis-retinal + H+ + NADH → 13-cis-retinol + NAD+ in the cytosol. MAR08710 (EC 1.1.1.315), encoded by RDH5. Closed in the default model.

Genes: RDH11, DHRS9, RDH8, RDH10, RDH12, DHRS3, HSD17B6, RDH5, ADHFE1, SDR16C5, ADH6, ADH1A, ADH7, ADH1B, ADH5, ADH4, ADH1C, CYP26A1, PNPLA4, LIPE, PNPLA3, LIPG, AADAC, DAGLA, RBP4, CES5A, DAGLB, LIPC, CEL, CES3, CES2, PNLIP, PNPLA2, LIPF, PNLIPRP1, CES1, PNLIPRP3, PNLIPRP2, RPE65, RDH16, RLBP1, DHRS4, DHRS4L2, RBP3, CYP26B1, RBP2, RBP1, ALDH1A2, ALDH1A1, CYP1A2, CYP3A43, CYP2D6, CYP3A5, CYP2C18, CYP2E1, CYP2J2, CYP19A1, CYP1B1, CYP2C9, CYP2C8, CYP1A1, CYP4B1, CYP2U1, CYP3A4, CYP3A7, CYP2C19, CYP2S1, CYP4F11, CYP4Z1, CYP4F12, CYP4X1, CYP4F8, CYP2B6, CYP2F1, CYP2A13, CYP2A7, CYP2A6, GSTM1, UGT2B10, UGT2A3, UGT2B28, UGT3A1, UGT2B4, UGT1A6, UGT3A2, UGT2B7, UGT2A1, UGT2B15, UGT2B17, UGT2B11, UGT1A5, UGT1A9, UGT1A1, UGT1A8, UGT1A10, UGT1A3, UGT1A7, UGT1A4, BCO1

Subsystem: Retinol metabolism